# Metabolic pathways - Pseudoalteromonas piratica (part 3 of 8)
KEGG pathway pseo01100
Organism: Pseudoalteromonas piratica (Prokaryotes > Bacteria > other Gammaproteobacteria > Pseudoalteromonas)
The steps and any description are KEGG's general ones. This genome's genes are matched to them by orthology.

Siroheme biosynthesis, glutamyl-tRNA => siroheme (module M00846, complete in this genome):
Step 5: Hydroxymethylbilane <=> Uroporphyrinogen III. Reaction R03165 (OM33_03485), as in step 6 of module M00121.
Step 6: Uroporphyrinogen III <=> Precorrin 2. 2 S-Adenosyl-L-methionine + Uroporphyrinogen III <=> 2 S-Adenosyl-L-homocysteine + Precorrin 2 (R03194, EC 2.1.1.107). Catalysed by uroporphyrin-III C-methyltransferase / precorrin-2 dehydrogenase / sirohydrochlorin ferrochelatase: cysG (OM33_02470); uroporphyrinogen III methyltransferase / synthase: OM33_03485.
Step 7: Precorrin 2 <=> Sirohydrochlorin. Precorrin 2 + NAD+ <=> Sirohydrochlorin + NADH + H+ (R03947, EC 1.3.1.76). Catalysed by uroporphyrin-III C-methyltransferase / precorrin-2 dehydrogenase / sirohydrochlorin ferrochelatase: cysG.
Step 8: Sirohydrochlorin <=> Siroheme. Siroheme + 2 H+ <=> Fe2+ + Sirohydrochlorin (R02864, EC 4.99.1.4). Catalysed by uroporphyrin-III C-methyltransferase / precorrin-2 dehydrogenase / sirohydrochlorin ferrochelatase: cysG.

Methylcitrate cycle (module M00982, complete in this genome):
Step 1: Oxaloacetate + Propanoyl-CoA <=> 2-Methylcitrate. 2-Methylcitrate + CoA <=> Propanoyl-CoA + Oxaloacetate + H2O (R00931, EC 2.3.3.5). Catalysed by 2-methylcitrate synthase: OM33_11285.
Step 2: 2-Methylcitrate <=> 2-Methyl-trans-aconitate. 2-Methylcitrate <=> 2-Methyl-trans-aconitate + H2O (R11263, EC 4.2.1.117). Catalysed by 2-methylcitrate dehydratase (2-methyl-trans-aconitate forming): OM33_11280.
Step 3: 2-Methyl-trans-aconitate <=> (Z)-But-2-ene-1,2,3-tricarboxylate (R11264, EC 5.3.3.-). Catalysed by 2-methylaconitate isomerase: OM33_11275.
Step 4: (Z)-But-2-ene-1,2,3-tricarboxylate <=> (2S,3R)-3-Hydroxybutane-1,2,3-tricarboxylate. (2S,3R)-3-Hydroxybutane-1,2,3-tricarboxylate <=> (Z)-But-2-ene-1,2,3-tricarboxylate + H2O (R04425, EC 4.2.1.99). Catalysed by aconitate hydratase 2 / 2-methylisocitrate dehydratase: OM33_17740.
Step 5: (2S,3R)-3-Hydroxybutane-1,2,3-tricarboxylate <=> Succinate. (2S,3R)-3-Hydroxybutane-1,2,3-tricarboxylate <=> Pyruvate + Succinate (R00409, EC 4.1.3.30). Catalysed by isocitrate/methylisocitrate lyase: OM33_15335; methylisocitrate lyase: prpB (OM33_11290).
Step 6: Succinate <=> Fumarate. Reaction R02164 (sdhA, sdhB, sdhC, sdhD), as in step 8 of module M00009.
Step 7: Fumarate <=> (S)-Malate. Reaction R01082 (OM33_09325), as in step 9 of module M00009.
Step 8: (S)-Malate <=> Oxaloacetate. Reaction R00342 (OM33_13805), as in step 10 of module M00009.

Shikimate pathway, phosphoenolpyruvate + erythrose-4P => chorismate (module M00022, complete in this genome):
Step 1: Phosphoenolpyruvate + D-Erythrose 4-phosphate <=> 2-Dehydro-3-deoxy-D-arabino-heptonate 7-phosphate. Phosphoenolpyruvate + D-Erythrose 4-phosphate + H2O <=> 2-Dehydro-3-deoxy-D-arabino-heptonate 7-phosphate + Orthophosphate (R01826, EC 2.5.1.54). Catalysed by 3-deoxy-7-phosphoheptulonate synthase: OM33_15125.
Step 2: 2-Dehydro-3-deoxy-D-arabino-heptonate 7-phosphate <=> 3-Dehydroquinate. 2-Dehydro-3-deoxy-D-arabino-heptonate 7-phosphate <=> 3-Dehydroquinate + Orthophosphate (R03083, EC 4.2.3.4). Catalysed by 3-dehydroquinate synthase: OM33_01425.
Step 3: 3-Dehydroquinate <=> 3-Dehydroshikimate. 3-Dehydroquinate <=> 3-Dehydroshikimate + H2O (R03084, EC 4.2.1.10). Catalysed by 3-dehydroquinate dehydratase II: OM33_01210.
Step 4: 3-Dehydroshikimate <=> Shikimate. Shikimate + NADP+ <=> 3-Dehydroshikimate + NADPH + H+ (R02413, EC 1.1.1.25). Catalysed by shikimate dehydrogenase: OM33_03370.
Step 5: Shikimate <=> Shikimate 3-phosphate. ATP + Shikimate <=> ADP + Shikimate 3-phosphate (R02412, EC 2.7.1.71). Catalysed by shikimate kinase: aroK (OM33_01430).
Step 6: Shikimate 3-phosphate <=> 5-O-(1-Carboxyvinyl)-3-phosphoshikimate. Phosphoenolpyruvate + Shikimate 3-phosphate <=> Orthophosphate + 5-O-(1-Carboxyvinyl)-3-phosphoshikimate (R03460, EC 2.5.1.19). Catalysed by 3-phosphoshikimate 1-carboxyvinyltransferase: OM33_10625.
Step 7: 5-O-(1-Carboxyvinyl)-3-phosphoshikimate <=> Chorismate. 5-O-(1-Carboxyvinyl)-3-phosphoshikimate <=> Chorismate + Orthophosphate (R01714, EC 4.2.3.5). Catalysed by chorismate synthase: OM33_07350.

Pyridoxal phosphate biosynthesis, erythrose-4P => pyridoxal-P (module M00124, complete in this genome):
Step 1: D-Erythrose 4-phosphate <=> 4-Phospho-D-erythronate. D-Erythrose 4-phosphate + NAD+ + H2O <=> 4-Phospho-D-erythronate + NADH + H+ (R01825, EC 1.2.1.72). Catalysed by D-erythrose 4-phosphate dehydrogenase: gapA (OM33_05790).
Step 2: 4-Phospho-D-erythronate <=> 2-Oxo-3-hydroxy-4-phosphobutanoate. 4-Phospho-D-erythronate + NAD+ <=> 2-Oxo-3-hydroxy-4-phosphobutanoate + NADH + H+ (R04210, EC 1.1.1.290). Catalysed by erythronate-4-phosphate dehydrogenase: OM33_13045.
Step 3: 2-Oxo-3-hydroxy-4-phosphobutanoate <=> O-Phospho-4-hydroxy-L-threonine. O-Phospho-4-hydroxy-L-threonine + 2-Oxoglutarate <=> 2-Oxo-3-hydroxy-4-phosphobutanoate + L-Glutamate (R05085, EC 2.6.1.52). Catalysed by phosphoserine aminotransferase: OM33_10620.
Step 4: O-Phospho-4-hydroxy-L-threonine <=> 2-Amino-3-oxo-4-phosphonooxybutyrate. O-Phospho-4-hydroxy-L-threonine + NAD+ <=> 2-Amino-3-oxo-4-phosphonooxybutyrate + NADH + H+ (R05681, EC 1.1.1.262). Catalysed by 4-hydroxythreonine-4-phosphate dehydrogenase: OM33_06200.
Step 5: 2-Amino-3-oxo-4-phosphonooxybutyrate <=> 3-Amino-2-oxopropyl phosphate. 2-Amino-3-oxo-4-phosphonooxybutyrate <=> 3-Amino-2-oxopropyl phosphate + CO2 (R07406, EC 1.1.1.262). Catalysed by 4-hydroxythreonine-4-phosphate dehydrogenase: OM33_06200.
Step 6: 3-Amino-2-oxopropyl phosphate <=> Pyridoxine phosphate. 3-Amino-2-oxopropyl phosphate + 1-Deoxy-D-xylulose 5-phosphate <=> Pyridoxine phosphate + Orthophosphate + 2 H2O (R05838, EC 2.6.99.2). Catalysed by pyridoxine 5-phosphate synthase: OM33_06915.
Step 7: Pyridoxine phosphate <=> Pyridoxal phosphate. Pyridoxine phosphate + Oxygen <=> Hydrogen peroxide + Pyridoxal phosphate (R00278, EC 1.4.3.5). Catalysed by pyridoxamine 5'-phosphate oxidase: OM33_14635.

UDP-MurNAc biosynthesis, Fru-6P => UDP-MurNAc (module M00995, complete in this genome):
Step 1: D-Fructose 6-phosphate <=> D-Glucosamine 6-phosphate. L-Glutamine + D-Fructose 6-phosphate <=> L-Glutamate + D-Glucosamine 6-phosphate (R00768, EC 2.6.1.16). Catalysed by glutamine---fructose-6-phosphate transaminase (isomerizing): OM33_02735.
Step 2: D-Glucosamine 6-phosphate <=> alpha-D-Glucosamine 1-phosphate. alpha-D-Glucosamine 1-phosphate <=> D-Glucosamine 6-phosphate (R02060, EC 5.4.2.10). Catalysed by phosphoglucosamine mutase: glmM (OM33_08340).
Step 3: alpha-D-Glucosamine 1-phosphate <=> N-Acetyl-alpha-D-glucosamine 1-phosphate. Acetyl-CoA + alpha-D-Glucosamine 1-phosphate <=> CoA + N-Acetyl-alpha-D-glucosamine 1-phosphate (R05332, EC 2.3.1.157). Catalysed by bifunctional UDP-N-acetylglucosamine pyrophosphorylase / glucosamine-1-phosphate N-acetyltransferase: glmU (OM33_02720).
Step 4: N-Acetyl-alpha-D-glucosamine 1-phosphate <=> UDP-N-acetyl-alpha-D-glucosamine. UTP + N-Acetyl-alpha-D-glucosamine 1-phosphate <=> Diphosphate + UDP-N-acetyl-alpha-D-glucosamine (R00416, EC 2.7.7.23). Catalysed by bifunctional UDP-N-acetylglucosamine pyrophosphorylase / glucosamine-1-phosphate N-acetyltransferase: glmU.
Step 5: UDP-N-acetyl-alpha-D-glucosamine <=> UDP-N-acetyl-3-(1-carboxyvinyl)-D-glucosamine. Phosphoenolpyruvate + UDP-N-acetyl-alpha-D-glucosamine <=> UDP-N-acetyl-3-(1-carboxyvinyl)-D-glucosamine + Orthophosphate (R00660, EC 2.5.1.7). Catalysed by UDP-N-acetylglucosamine 1-carboxyvinyltransferase: OM33_01935.
Step 6: UDP-N-acetyl-3-(1-carboxyvinyl)-D-glucosamine <=> UDP-N-acetylmuramate. UDP-N-acetylmuramate + NAD+ <=> UDP-N-acetyl-3-(1-carboxyvinyl)-D-glucosamine + NADH + H+ (R03191, EC 1.3.1.98). Catalysed by UDP-N-acetylmuramate dehydrogenase: OM33_03795. Alternatively: UDP-N-acetylmuramate + NADP+ <=> UDP-N-acetyl-3-(1-carboxyvinyl)-D-glucosamine + NADPH + H+ (R03192, EC 1.3.1.98). Catalysed by UDP-N-acetylmuramate dehydrogenase: OM33_03795.

Tryptophan biosynthesis, chorismate => tryptophan (module M00023, complete in this genome):
Step 1: Chorismate <=> Anthranilate. Chorismate + Ammonia <=> Anthranilate + Pyruvate + H2O (R00985, EC 4.1.3.27). Catalysed by anthranilate synthase component I: OM33_09455; anthranilate synthase component II: OM33_01390, OM33_09450. Alternatively: Chorismate + L-Glutamine <=> Anthranilate + Pyruvate + L-Glutamate (R00986, EC 4.1.3.27). Catalysed by anthranilate synthase component I: OM33_09455; anthranilate synthase component II: OM33_01390, OM33_09450.
Step 2: Anthranilate <=> N-(5-Phospho-D-ribosyl)anthranilate. N-(5-Phospho-D-ribosyl)anthranilate + Diphosphate <=> Anthranilate + 5-Phospho-alpha-D-ribose 1-diphosphate (R01073, EC 2.4.2.18). Catalysed by anthranilate phosphoribosyltransferase: OM33_09445.
Step 3: N-(5-Phospho-D-ribosyl)anthranilate <=> 1-(2-Carboxyphenylamino)-1-deoxy-D-ribulose 5-phosphate (R03509, EC 5.3.1.24). Catalysed by indole-3-glycerol phosphate synthase / phosphoribosylanthranilate isomerase: OM33_09440.
Step 4: 1-(2-Carboxyphenylamino)-1-deoxy-D-ribulose 5-phosphate <=> Indoleglycerol phosphate. 1-(2-Carboxyphenylamino)-1-deoxy-D-ribulose 5-phosphate <=> Indoleglycerol phosphate + CO2 + H2O (R03508, EC 4.1.1.48). Catalysed by indole-3-glycerol phosphate synthase / phosphoribosylanthranilate isomerase: OM33_09440.
Step 5: Indoleglycerol phosphate <=> L-Tryptophan. L-Serine + Indoleglycerol phosphate <=> L-Tryptophan + D-Glyceraldehyde 3-phosphate + H2O (R02722, EC 4.2.1.20). Catalysed by tryptophan synthase alpha chain: OM33_09430; tryptophan synthase beta chain: OM33_09435.

Glyoxylate cycle (module M00012, complete in this genome):
Step 1: Acetyl-CoA + Oxaloacetate <=> Citrate. Reaction R00351 (gltA, OM33_11285), as in step 1 of module M00009.
Step 2: Citrate <=> cis-Aconitate. Reaction R01325 (OM33_17740), as in step 2 of module M00009.
Step 3: cis-Aconitate <=> Isocitrate. Reaction R01900 (OM33_17740), as in step 2 of module M00009.
Step 4: Isocitrate <=> Glyoxylate. Isocitrate <=> Succinate + Glyoxylate (R00479, EC 4.1.3.1). Catalysed by isocitrate/methylisocitrate lyase: OM33_15335.
Step 5: Acetyl-CoA + Glyoxylate <=> (S)-Malate. (S)-Malate + CoA <=> Acetyl-CoA + H2O + Glyoxylate (R00472, EC 2.3.3.9). Catalysed by malate synthase: OM33_15340.
Step 6: (S)-Malate <=> Oxaloacetate. Reaction R00342 (OM33_13805), as in step 10 of module M00009.

Ornithine biosynthesis, glutamate => ornithine (module M00028, complete in this genome):
Step 1: L-Glutamate <=> N-Acetyl-L-glutamate. Acetyl-CoA + L-Glutamate <=> CoA + N-Acetyl-L-glutamate (R00259, EC 2.3.1.1). Catalysed by argininosuccinate lyase / amino-acid N-acetyltransferase: OM33_06490.
Step 2: N-Acetyl-L-glutamate <=> N-Acetyl-L-glutamate 5-phosphate. ATP + N-Acetyl-L-glutamate <=> ADP + N-Acetyl-L-glutamate 5-phosphate (R02649, EC 2.7.2.8). Catalysed by acetylglutamate kinase: OM33_06475.
Step 3: N-Acetyl-L-glutamate 5-phosphate <=> N-Acetyl-L-glutamate 5-semialdehyde. N-Acetyl-L-glutamate 5-semialdehyde + Orthophosphate + NADP+ <=> N-Acetyl-L-glutamate 5-phosphate + NADPH + H+ (R03443, EC 1.2.1.38). Catalysed by N-acetyl-gamma-glutamyl-phosphate reductase: OM33_06470.
Step 4: N-Acetyl-L-glutamate 5-semialdehyde <=> N-Acetylornithine. N-Acetylornithine + 2-Oxoglutarate <=> N-Acetyl-L-glutamate 5-semialdehyde + L-Glutamate (R02283, EC 2.6.1.11). Catalysed by acetylornithine/N-succinyldiaminopimelate aminotransferase: OM33_01380, OM33_18805.
Step 5: N-Acetylornithine <=> L-Ornithine. N-Acetylornithine + H2O <=> Acetate + L-Ornithine (R00669, EC 3.5.1.16). Catalysed by acetylornithine deacetylase: OM33_06465.

Guanine ribonucleotide biosynthesis, IMP => GDP,GTP (module M00050, complete in this genome):
Step 1: IMP <=> Xanthosine 5'-phosphate. IMP + NAD+ + H2O <=> Xanthosine 5'-phosphate + NADH + H+ (R01130, EC 1.1.1.205). Catalysed by IMP dehydrogenase: OM33_14695.
Step 2: Xanthosine 5'-phosphate <=> GMP. ATP + Xanthosine 5'-phosphate + Ammonia <=> AMP + Diphosphate + GMP (R01230, EC 6.3.5.2). Catalysed by GMP synthase (glutamine-hydrolysing): guaA (OM33_14690). Alternatively: ATP + Xanthosine 5'-phosphate + L-Glutamine + H2O <=> AMP + Diphosphate + GMP + L-Glutamate (R01231, EC 6.3.5.2). Catalysed by GMP synthase (glutamine-hydrolysing): guaA.
Step 3: GMP <=> GDP. ATP + GMP <=> ADP + GDP (R00332, EC 2.7.4.8). Catalysed by guanylate kinase: OM33_05535.
Step 4: GDP <=> GTP. ATP + GDP <=> ADP + GTP (R00330, EC 2.7.4.6). Catalysed by nucleoside-diphosphate kinase: OM33_06400.

Pyrimidine ribonucleotide biosynthesis, UMP => UDP/UTP,CDP/CTP (module M00052, complete in this genome):
Step 1: UMP <=> UDP. ATP + UMP <=> ADP + UDP (R00158, EC 2.7.4.22). Catalysed by uridylate kinase: OM33_12815.
Step 2: UDP <=> UTP. ATP + UDP <=> ADP + UTP (R00156, EC 2.7.4.6). Catalysed by nucleoside-diphosphate kinase: OM33_06400.
Step 3: UTP <=> CTP. ATP + UTP + Ammonia <=> ADP + Orthophosphate + CTP (R00571, EC 6.3.4.2). Catalysed by CTP synthase: pyrG (OM33_06940). Alternatively: ATP + UTP + L-Glutamine + H2O <=> ADP + Orthophosphate + CTP + L-Glutamate (R00573, EC 6.3.4.2). Catalysed by CTP synthase: pyrG.
Step 4: CTP <=> CDP. ATP + CDP <=> ADP + CTP (R00570, EC 2.7.4.6). Catalysed by nucleoside-diphosphate kinase: OM33_06400.

NAD biosynthesis, aspartate => quinolinate => NAD (module M00115, complete in this genome):
Step 1: L-Aspartate <=> Iminoaspartate. L-Aspartate + Oxygen <=> Iminoaspartate + Hydrogen peroxide (R00481, EC 1.4.3.16). Catalysed by L-aspartate oxidase: OM33_06865.
Step 2: Iminoaspartate <=> Quinolinate. Quinolinate + 2 H2O + Orthophosphate <=> Iminoaspartate + Glycerone phosphate (R04292, EC 2.5.1.72). Catalysed by quinolinate synthase: OM33_08955.
Step 3: Quinolinate <=> Nicotinate D-ribonucleotide. Nicotinate D-ribonucleotide + Diphosphate + CO2 <=> Quinolinate + 5-Phospho-alpha-D-ribose 1-diphosphate (R03348, EC 2.4.2.19). Catalysed by nicotinate-nucleotide pyrophosphorylase (carboxylating): OM33_13880.
Step 4: Nicotinate D-ribonucleotide <=> Deamino-NAD+. ATP + Nicotinate D-ribonucleotide <=> Diphosphate + Deamino-NAD+ (R03005, EC 2.7.7.18). Catalysed by nicotinate-nucleotide adenylyltransferase: OM33_09070.
Step 5: Deamino-NAD+ <=> NAD+. ATP + Deamino-NAD+ + Ammonia <=> AMP + Diphosphate + NAD+ (R00189, EC 6.3.1.5). Catalysed by NAD+ synthase: nadE (OM33_03105).

Coenzyme A biosynthesis, pantothenate => CoA (module M00120, complete in this genome):
Step 1: Pantothenate <=> D-4'-Phosphopantothenate. ATP + Pantothenate <=> ADP + D-4'-Phosphopantothenate (R03018, EC 2.7.1.33). Catalysed by type III pantothenate kinase: OM33_03805.
Step 2: D-4'-Phosphopantothenate <=> (R)-4'-Phosphopantothenoyl-L-cysteine. CTP + D-4'-Phosphopantothenate + L-Cysteine <=> CMP + Diphosphate + (R)-4'-Phosphopantothenoyl-L-cysteine (R04231, EC 6.3.2.5). Catalysed by phosphopantothenoylcysteine decarboxylase / phosphopantothenate---cysteine ligase: OM33_00375.
Step 3: (R)-4'-Phosphopantothenoyl-L-cysteine <=> Pantetheine 4'-phosphate. (R)-4'-Phosphopantothenoyl-L-cysteine <=> Pantetheine 4'-phosphate + CO2 (R03269, EC 4.1.1.36). Catalysed by phosphopantothenoylcysteine decarboxylase / phosphopantothenate---cysteine ligase: OM33_00375.
Step 4: Pantetheine 4'-phosphate <=> Dephospho-CoA. ATP + Pantetheine 4'-phosphate <=> Diphosphate + Dephospho-CoA (R03035, EC 2.7.7.3). Catalysed by pantetheine-phosphate adenylyltransferase: OM33_06510.
Step 5: Dephospho-CoA <=> CoA. ATP + Dephospho-CoA <=> ADP + CoA (R00130, EC 2.7.1.24). Catalysed by dephospho-CoA kinase: coaE (OM33_13905).

Biotin biosynthesis, pimeloyl-ACP/CoA => biotin (module M00123, complete in this genome):
Step 1: Pimeloyl-[acyl-carrier protein] <=> 8-Amino-7-oxononanoate. Pimeloyl-[acyl-carrier protein] + L-Alanine <=> 8-Amino-7-oxononanoate + Acyl-carrier protein + CO2 (R10124, EC 2.3.1.47). Catalysed by 8-amino-7-oxononanoate synthase: OM33_10520.
Step 2: New starting compound: Pimeloyl-CoA <=> 8-Amino-7-oxononanoate. Pimeloyl-CoA + L-Alanine <=> 8-Amino-7-oxononanoate + CoA + CO2 (R03210, EC 2.3.1.47). Catalysed by 8-amino-7-oxononanoate synthase: OM33_10520.
Step 3: 8-Amino-7-oxononanoate <=> 7,8-Diaminononanoate. S-Adenosyl-L-methionine + 8-Amino-7-oxononanoate <=> S-Adenosyl-4-methylthio-2-oxobutanoate + 7,8-Diaminononanoate (R03231, EC 2.6.1.62). Catalysed by adenosylmethionine---8-amino-7-oxononanoate aminotransferase: OM33_10510.
Step 4: 7,8-Diaminononanoate <=> Dethiobiotin. ATP + 7,8-Diaminononanoate + CO2 <=> ADP + Orthophosphate + Dethiobiotin (R03182, EC 6.3.3.3). Catalysed by dethiobiotin synthetase: bioD (OM33_10530).
Step 5: Dethiobiotin <=> Biotin. Dethiobiotin + Sulfur donor + 2 S-Adenosyl-L-methionine + 2 e- + 2 H+ <=> Biotin + 2 L-Methionine + 2 5'-Deoxyadenosine (R01078, EC 2.8.1.6). Catalysed by biotin synthase: OM33_10515.

Adenine ribonucleotide biosynthesis, IMP => ADP,ATP (module M00049, complete in this genome):
Step 1: IMP <=> N6-(1,2-Dicarboxyethyl)-AMP. GTP + IMP + L-Aspartate <=> GDP + Orthophosphate + N6-(1,2-Dicarboxyethyl)-AMP (R01135, EC 6.3.4.4). Catalysed by adenylosuccinate synthase: OM33_05490.
Step 2: N6-(1,2-Dicarboxyethyl)-AMP <=> AMP. N6-(1,2-Dicarboxyethyl)-AMP <=> Fumarate + AMP (R01083, EC 4.3.2.2). Catalysed by adenylosuccinate lyase: OM33_10340.
Step 3: AMP <=> ADP. ATP + AMP <=> 2 ADP (R00127, EC 2.7.4.3). Catalysed by adenylate kinase: OM33_12065.
Step 4: ADP <=> ATP. ATP + NDP <=> ADP + Nucleoside triphosphate (R00331, EC 2.7.4.6). Catalysed by nucleoside-diphosphate kinase: OM33_06400.

Polyamine biosynthesis, arginine => agmatine => putrescine => spermidine (module M00133, complete in this genome):
Step 1: L-Arginine <=> Agmatine. L-Arginine <=> Agmatine + CO2 (R00566, EC 4.1.1.19). Catalysed by arginine decarboxylase: OM33_02625, OM33_13105.
Step 2: Agmatine <=> Putrescine. Agmatine + H2O <=> Putrescine + Urea (R01157, EC 3.5.3.11). Catalysed by agmatinase: OM33_13110, OM33_18355.
Step 3: New starting compound: S-Adenosyl-L-methionine <=> S-Adenosylmethioninamine. S-Adenosyl-L-methionine + H+ <=> S-Adenosylmethioninamine + CO2 (R00178, EC 4.1.1.50). Catalysed by S-adenosylmethionine decarboxylase: OM33_01355.
Step 4: S-Adenosylmethioninamine + Putrescine <=> Spermidine. S-Adenosylmethioninamine + Putrescine <=> 5'-Methylthioadenosine + Spermidine (R01920, EC 2.5.1.16). Catalysed by spermidine synthase: OM33_02630.

CMP-KDO biosynthesis, ribulose-5P => CMP-KDO (module M00063, complete in this genome):
Step 1: D-Ribulose 5-phosphate <=> D-Arabinose 5-phosphate. D-Arabinose 5-phosphate <=> D-Ribulose 5-phosphate (R01530, EC 5.3.1.13). Catalysed by arabinose-5-phosphate isomerase: OM33_01975.
Step 2: D-Arabinose 5-phosphate <=> 3-Deoxy-D-manno-octulosonate 8-phosphate. 3-Deoxy-D-manno-octulosonate 8-phosphate + Orthophosphate <=> Phosphoenolpyruvate + D-Arabinose 5-phosphate + H2O (R03254, EC 2.5.1.55). Catalysed by 2-dehydro-3-deoxyphosphooctonate aldolase (KDO 8-P synthase): OM33_18010.
Step 3: 3-Deoxy-D-manno-octulosonate 8-phosphate <=> 3-Deoxy-D-manno-octulosonate. 3-Deoxy-D-manno-octulosonate 8-phosphate + H2O <=> 3-Deoxy-D-manno-octulosonate + Orthophosphate (R03350, EC 3.1.3.45). Catalysed by 3-deoxy-D-manno-octulosonate 8-phosphate phosphatase (KDO 8-P phosphatase): OM33_01980.
Step 4: 3-Deoxy-D-manno-octulosonate <=> CMP-3-deoxy-D-manno-octulosonate. CTP + 3-Deoxy-D-manno-octulosonate <=> Diphosphate + CMP-3-deoxy-D-manno-octulosonate (R03351, EC 2.7.7.38). Catalysed by 3-deoxy-manno-octulosonate cytidylyltransferase (CMP-KDO synthetase): OM33_10995.

Histidine degradation, histidine => N-formiminoglutamate => glutamate (module M00045, complete in this genome):
Step 1: L-Histidine <=> Urocanate. L-Histidine <=> Urocanate + Ammonia (R01168, EC 4.3.1.3). Catalysed by histidine ammonia-lyase: OM33_15255, OM33_19570.
Step 2: Urocanate <=> 4-Imidazolone-5-propanoate. 4-Imidazolone-5-propanoate <=> Urocanate + H2O (R02914, EC 4.2.1.49). Catalysed by urocanate hydratase: OM33_15260.
Step 3: 4-Imidazolone-5-propanoate <=> N-Formimino-L-glutamate. 4-Imidazolone-5-propanoate + H2O <=> N-Formimino-L-glutamate (R02288, EC 3.5.2.7). Catalysed by imidazolonepropionase: OM33_01545.
Step 4: N-Formimino-L-glutamate <=> N-Formyl-L-glutamate. Reaction R02286. No gene is listed for this step.
Step 5: N-Formyl-L-glutamate <=> L-Glutamate. Reaction R00525. No gene is listed for this step.
  Alternative to steps 4-5: N-Formimino-L-glutamate <=> L-Glutamate. N-Formimino-L-glutamate + H2O <=> L-Glutamate + Formamide (R02285, EC 3.5.3.8). Catalysed by formiminoglutamase: OM33_01535.

Entner-Doudoroff pathway, glucose-6P => glyceraldehyde-3P + pyruvate (module M00008, complete in this genome):
Step 1: beta-D-Glucose 6-phosphate <=> D-Glucono-1,5-lactone 6-phosphate. Reaction R02736 (OM33_09535), as in step 1 of module M00004.
Step 2: D-Glucono-1,5-lactone 6-phosphate <=> 6-Phospho-D-gluconate. Reaction R02035 (OM33_09540), as in step 2 of module M00004.
Step 3: 6-Phospho-D-gluconate <=> 2-Dehydro-3-deoxy-6-phospho-D-gluconate. 6-Phospho-D-gluconate <=> 2-Dehydro-3-deoxy-6-phospho-D-gluconate + H2O (R02036, EC 4.2.1.12). Catalysed by phosphogluconate dehydratase: OM33_09860.
Step 4: 2-Dehydro-3-deoxy-6-phospho-D-gluconate <=> D-Glyceraldehyde 3-phosphate + Pyruvate (R05605, EC 4.1.2.14). Catalysed by 2-dehydro-3-deoxyphosphogluconate aldolase / (4S)-4-hydroxy-2-oxoglutarate aldolase: OM33_09865.

Assimilatory sulfate reduction, sulfate => H2S (module M00176, complete in this genome):
Step 1: Sulfate <=> Adenylyl sulfate. ATP + Sulfate <=> Diphosphate + Adenylyl sulfate (R00529, EC 2.7.7.4). Catalysed by sulfate adenylyltransferase subunit 1: OM33_02480; sulfate adenylyltransferase subunit 2: OM33_02475.
Step 2: Adenylyl sulfate <=> 3'-Phosphoadenylyl sulfate. ATP + Adenylyl sulfate <=> ADP + 3'-Phosphoadenylyl sulfate (R00509, EC 2.7.1.25). Catalysed by adenylylsulfate kinase: OM33_02490.
Step 3: 3'-Phosphoadenylyl sulfate <=> Sulfite. Thioredoxin + 3'-Phosphoadenylyl sulfate <=> Thioredoxin disulfide + Sulfite + Adenosine 3',5'-bisphosphate (R02021, EC 1.8.4.8). Catalysed by phosphoadenosine phosphosulfate reductase: OM33_04010.
Step 4: Sulfite <=> Hydrogen sulfide. Hydrogen sulfide + 3 NADP+ + 3 H2O <=> Sulfite + 3 NADPH + 3 H+ (R00858, EC 1.8.1.2). Catalysed by sulfite reductase (NADPH) flavoprotein alpha-component: OM33_04020; sulfite reductase (NADPH) hemoprotein beta-component: OM33_04015.

Glycine cleavage system (module M00621, complete in this genome):
Step 1: Glycine + Lipoylprotein <=> [Protein]-S8-aminomethyldihydrolipoyllysine + CO2 (R03425, EC 1.4.4.2). Catalysed by glycine cleavage system P protein (glycine dehydrogenase): OM33_20965.
Step 2: [Protein]-S8-aminomethyldihydrolipoyllysine + Tetrahydrofolate <=> Dihydrolipoylprotein + 5,10-Methylenetetrahydrofolate + Ammonia (R04125, EC 2.1.2.10). Catalysed by glycine cleavage system T protein (aminomethyltransferase): gcvT (OM33_20975).
Step 3: Dihydrolipoylprotein <=> Lipoylprotein. Dihydrolipoylprotein + NAD+ <=> Lipoylprotein + NADH + H+ (R03815, EC 1.8.1.4). Catalysed by dihydrolipoyl dehydrogenase: OM33_13845.
Step 4: From the substrate of step 2: Glycine + Tetrahydrofolate <=> Ammonia + 5,10-Methylenetetrahydrofolate. Glycine + Tetrahydrofolate + NAD+ <=> 5,10-Methylenetetrahydrofolate + Ammonia + CO2 + NADH + H+ (R01221, EC 1.4.1.27). Catalysed by glycine cleavage system P protein (glycine dehydrogenase): OM33_20965; dihydrolipoyl dehydrogenase: OM33_13845; glycine cleavage system T protein (aminomethyltransferase): gcvT; glycine cleavage system H protein: OM33_20970.

Leucine biosynthesis, 2-oxoisovalerate => 2-oxoisocaproate (module M00432, complete in this genome):
Step 1: 3-Methyl-2-oxobutanoic acid + Acetyl-CoA <=> alpha-Isopropylmalate. alpha-Isopropylmalate + CoA <=> Acetyl-CoA + 3-Methyl-2-oxobutanoic acid + H2O (R01213, EC 2.3.3.13). Catalysed by 2-isopropylmalate synthase: OM33_04565.
Step 2: alpha-Isopropylmalate => (2R,3S)-3-Isopropylmalate. alpha-Isopropylmalate <=> 2-Isopropylmaleate + H2O (R03968, EC 4.2.1.33). Catalysed by 3-isopropylmalate/(R)-2-methylmalate dehydratase large subunit: OM33_04575; 3-isopropylmalate/(R)-2-methylmalate dehydratase small subunit: OM33_04580. Then: (2R,3S)-3-Isopropylmalate <=> 2-Isopropylmaleate + H2O (R04001, EC 4.2.1.33). Catalysed by 3-isopropylmalate/(R)-2-methylmalate dehydratase large subunit: OM33_04575; 3-isopropylmalate/(R)-2-methylmalate dehydratase small subunit: OM33_04580.
Step 3: (2R,3S)-3-Isopropylmalate <=> 4-Methyl-2-oxopentanoate. (2R,3S)-3-Isopropylmalate + NAD+ <=> (2S)-2-Isopropyl-3-oxosuccinate + NADH + H+ (R04426, EC 1.1.1.85). Catalysed by 3-isopropylmalate dehydrogenase: OM33_04570. Then: 4-Methyl-2-oxopentanoate + CO2 <=> (2S)-2-Isopropyl-3-oxosuccinate (R01652). Non-enzymatic.

Fatty acid biosynthesis, initiation (module M00082, complete in this genome):
Step 1: Acetyl-CoA <=> Malonyl-CoA. ATP + Acetyl-CoA + HCO3- <=> ADP + Orthophosphate + Malonyl-CoA (R00742, EC 6.4.1.2). Catalysed by acetyl-CoA carboxylase, biotin carboxylase subunit: OM33_01220; acetyl-CoA carboxylase carboxyl transferase subunit alpha: OM33_12745; acetyl-CoA carboxylase carboxyl transferase subunit beta: OM33_13025; acetyl-CoA carboxylase biotin carboxyl carrier protein: OM33_01215.
Step 2: Malonyl-CoA <=> Malonyl-[acyl-carrier protein]. Malonyl-CoA + Acyl-carrier protein <=> CoA + Malonyl-[acyl-carrier protein] (R01626, EC 2.3.1.39). Catalysed by [acyl-carrier-protein] S-malonyltransferase: OM33_11395.
Step 3: From the substrate of step 1: Acetyl-CoA <=> Acetyl-[acyl-carrier protein]. Reaction R01624. No gene is listed for this step.
Step 4: Acetyl-[acyl-carrier protein] + Malonyl-[acyl-carrier protein] <=> Acetoacetyl-[acp]. Reaction R04355 (OM33_13050, OM33_19540, OM33_11380, OM33_19525), as in step 1 of module M00083.
  Alternative to steps 3-4: Acetyl-CoA + Malonyl-[acyl-carrier protein] <=> Acetoacetyl-[acp]. Acetyl-CoA + Malonyl-[acyl-carrier protein] <=> Acetoacetyl-[acp] + CoA + CO2 (R10707, EC 2.3.1.180). Catalysed by 3-oxoacyl-[acyl-carrier-protein] synthase III: OM33_18270; acetoacetyl-[acyl-carrier protein] synthase: OM33_15370.

dTDP-L-Rha biosynthesis, Glc-1P => dTDP-L-Rha (module M00793, complete in this genome):
Step 1: D-Glucose 1-phosphate <=> dTDP-glucose. dTTP + D-Glucose 1-phosphate <=> Diphosphate + dTDP-glucose (R02328, EC 2.7.7.24). Catalysed by glucose-1-phosphate thymidylyltransferase: OM33_09945.
Step 2: dTDP-glucose <=> dTDP-4-oxo-6-deoxy-D-glucose. dTDP-glucose <=> dTDP-4-oxo-6-deoxy-D-glucose + H2O (R06513, EC 4.2.1.46). Catalysed by dTDP-glucose 4,6-dehydratase: OM33_09955.
Step 3: dTDP-4-oxo-6-deoxy-D-glucose <=> dTDP-4-dehydro-beta-L-rhamnose (R06514, EC 5.1.3.13). Catalysed by dTDP-4-dehydrorhamnose 3,5-epimerase: OM33_09950.
Step 4: dTDP-4-dehydro-beta-L-rhamnose <=> dTDP-L-rhamnose. dTDP-L-rhamnose + NADP+ <=> dTDP-4-dehydro-beta-L-rhamnose + NADPH + H+ (R02777, EC 1.1.1.133). Catalysed by dTDP-4-dehydrorhamnose reductase: OM33_09960.

Glycogen biosynthesis, glucose-1P => glycogen/starch (module M00854, complete in this genome):
Step 1: D-Glucose 1-phosphate <=> UDP-glucose. UTP + D-Glucose 1-phosphate <=> Diphosphate + UDP-glucose (R00289, EC 2.7.7.9). Catalysed by UTP--glucose-1-phosphate uridylyltransferase: OM33_06985, OM33_09895, OM33_12565.
Step 2: UDP-glucose <=> Amylose. Reaction R00292. No gene is listed for this step.
Step 3: From the substrate of step 1: D-Glucose 1-phosphate <=> ADP-glucose. ATP + D-Glucose 1-phosphate <=> Diphosphate + ADP-glucose (R00948, EC 2.7.7.27). Catalysed by glucose-1-phosphate adenylyltransferase: glgC (OM33_16330).
Step 4: ADP-glucose <=> Amylose. ADP-glucose + Amylose <=> ADP + Amylose (R02421, EC 2.4.1.21). Catalysed by starch synthase: OM33_16335.
Step 5: Amylose <=> Starch (R02110, EC 2.4.1.18). Catalysed by 1,4-alpha-glucan branching enzyme: OM33_16315.

Lipoic acid biosynthesis, plants and bacteria, octanoyl-ACP => dihydrolipoyl-E2/H (module M00881, complete in this genome):
Step 1: Octanoyl-[acp] <=> [Lipoyl-carrier protein E2]-N6-octanoyl-L-lysine. Octanoyl-[acp] + Lipoyl-carrier protein E2 <=> [Lipoyl-carrier protein E2]-N6-octanoyl-L-lysine + Acyl-carrier protein (R12427, EC 2.3.1.181). Catalysed by lipoyl(octanoyl) transferase: OM33_09030.
Step 2: [Lipoyl-carrier protein E2]-N6-octanoyl-L-lysine <=> Enzyme N6-(dihydrolipoyl)lysine. [Lipoyl-carrier protein E2]-N6-octanoyl-L-lysine + [Fe-S] cluster scaffold protein carrying a [4Fe-4S]2+ cluster + 2 S-Adenosyl-L-methionine + 2 Reduced [2Fe-2S] ferredoxin + 8 H+ <=> Enzyme N6-(dihydrolipoyl)lysine + [Fe-S] cluster scaffold protein + 2 Hydrogen sulfide + 4 Fe2+ + 2 L-Methionine + 2 5'-Deoxyadenosine + 2 Oxidized [2Fe-2S] ferredoxin (R12423, EC 2.8.1.8). Catalysed by lipoyl synthase: OM33_09025.
Step 3: From the substrate of step 1: Octanoyl-[acp] <=> [Glycine cleavage system H]-N6-octanoyl-L-lysine. Octanoyl-[acp] + Glycine cleavage system H <=> [Glycine cleavage system H]-N6-octanoyl-L-lysine + Acyl-carrier protein (R12428, EC 2.3.1.181). Catalysed by lipoyl(octanoyl) transferase: OM33_09030.
Step 4: [Glycine cleavage system H]-N6-octanoyl-L-lysine <=> Dihydrolipoylprotein. [Glycine cleavage system H]-N6-octanoyl-L-lysine + [Fe-S] cluster scaffold protein carrying a [4Fe-4S]2+ cluster + 2 S-Adenosyl-L-methionine + 2 Reduced [2Fe-2S] ferredoxin + 8 H+ <=> Dihydrolipoylprotein + [Fe-S] cluster scaffold protein + 2 Hydrogen sulfide + 4 Fe2+ + 2 L-Methionine + 2 5'-Deoxyadenosine + 2 Oxidized [2Fe-2S] ferredoxin (R12424, EC 2.8.1.8). Catalysed by lipoyl synthase: OM33_09025.

Hydroxyproline degradation, trans-4-hydroxy-L-proline => 2-oxoglutarate (module M00948, complete in this genome):
Step 1: Hydroxyproline <=> cis-4-Hydroxy-D-proline (R03296, EC 5.1.1.8). Catalysed by 4-hydroxyproline epimerase: OM33_13465.
Step 2: cis-4-Hydroxy-D-proline <=> 1-Pyrroline-4-hydroxy-2-carboxylate. cis-4-Hydroxy-D-proline + Acceptor <=> 1-Pyrroline-4-hydroxy-2-carboxylate + Reduced acceptor (R11428, EC 1.5.99.-). Catalysed by D-hydroxyproline dehydrogenase: OM33_13470.
Step 3: 1-Pyrroline-4-hydroxy-2-carboxylate <=> 2,5-Dioxopentanoate. 1-Pyrroline-4-hydroxy-2-carboxylate + H2O <=> 2,5-Dioxopentanoate + Ammonia (R02280, EC 3.5.4.22). Catalysed by 1-pyrroline-4-hydroxy-2-carboxylate deaminase: OM33_14870.
